# Fructose and mannose metabolism - Thalassospira sp. A40-3
KEGG pathway thai00051
Organism: Thalassospira sp. A40-3 (Prokaryotes > Bacteria > Alphaproteobacteria > Thalassospira)
Genes are placed on KEGG's reference pathway by orthology. The organism may not use every step.
Only part of this genome's gene assignments is listed here.
Class: Metabolism > Carbohydrate metabolism

## Reactions
  D-Mannose 6-phosphate <=> D-Mannose 1-phosphate (R01818, EC 5.4.2.8). Catalysed by phosphomannomutase: IT893_06295.
  D-Fructose => D-Fructose 6-phosphate. ATP + D-Fructose <=> ADP + D-Fructose 6-phosphate (R00760, EC 2.7.1.4). Catalysed by fructokinase: IT893_07575.
  D-Fructose 6-phosphate => D-Fructose 1,6-bisphosphate. ATP + D-Fructose 6-phosphate <=> ADP + D-Fructose 1,6-bisphosphate (R00756, EC 2.7.1.11). Catalysed by ATP-dependent phosphofructokinase / diphosphate-dependent phosphofructokinase: IT893_13585.
  D-Fructose 1,6-bisphosphate => D-Fructose 6-phosphate. D-Fructose 1,6-bisphosphate + H2O <=> D-Fructose 6-phosphate + Orthophosphate (R00762, EC 3.1.3.11). Catalysed by fructose-1,6-bisphosphatase II / sedoheptulose-1,7-bisphosphatase: glpX (IT893_10360).
  D-Fructose 6-phosphate <=> D-Fructose 1,6-bisphosphate. Diphosphate + D-Fructose 6-phosphate <=> Orthophosphate + D-Fructose 1,6-bisphosphate (R00764, EC 2.7.1.90). Catalysed by ATP-dependent phosphofructokinase / diphosphate-dependent phosphofructokinase: IT893_13585.
  D-Fructose 1,6-bisphosphate <=> D-Glyceraldehyde 3-phosphate. D-Fructose 1,6-bisphosphate <=> Glycerone phosphate + D-Glyceraldehyde 3-phosphate (R01068, EC 4.1.2.13). Catalysed by fructose-bisphosphate aldolase, class II: fbaA (IT893_08990).
  D-Glyceraldehyde 3-phosphate <=> Glycerone phosphate (R01015, EC 5.3.1.1). Catalysed by triosephosphate isomerase (TIM): IT893_08015.
  D-Fructose 1-phosphate <=> Glycerone phosphate + D-Glyceraldehyde (R02568, EC 4.1.2.13). Catalysed by fructose-bisphosphate aldolase, class II: fbaA.
  D-Mannose => D-Mannose 6-phosphate. Protein N(pi)-phospho-L-histidine + D-Mannose <=> Protein histidine + D-Mannose 6-phosphate (R02630, EC 2.7.1.191). Catalysed by mannose PTS system EIIA component: IT893_00395.
  2-(alpha-D-Mannosyl)-3-phosphoglycerate => 2-O-(alpha-D-Mannosyl)-D-glycerate. 2-(alpha-D-Mannosyl)-3-phosphoglycerate + H2O <=> 2-O-(alpha-D-Mannosyl)-D-glycerate + Orthophosphate (R05790, EC 3.1.3.70). Catalysed by mannosyl-3-phosphoglycerate phosphatase: IT893_07150.
  D-Allose 6-phosphate <=> D-Allulose 6-phosphate (R09030, EC 5.3.1.6). Catalysed by ribose 5-phosphate isomerase B: rpiB (IT893_08345).
